One subsystem of Gut microbiome atlas model msp_0315, a genome-scale metabolic model of Firmicutes bacterium CAG:145 (metagenomic species pangenome msp_0315): 6 reactions.
The model file names no subsystems; reactions are grouped by the subsystem or pathway that their identifiers have in BiGG, VMH, KEGG or MetaCyc, so a group may be only a fragment of its pathway.

- H2O + trans-2-Enoyl-OPC8-CoA -> 3-Hydroxy-OPC8-CoA in the cytosol. rxn07679 (EC 4.2.1.17, 4.2.1.74), no gene assigned.
- NADH + H+ + 3-Oxo-OPC8-CoA -> NAD + 3-Hydroxy-OPC8-CoA in the cytosol. rxn07680 (EC 1.1.1.35, 1.1.1.211), no gene assigned.
- H2O + trans-2-Enoyl-OPC6-CoA -> 3-Hydroxy-OPC6-CoA in the cytosol. rxn07683 (EC 4.2.1.17, 4.2.1.74), no gene assigned.
- NADH + H+ + 3-Oxo-OPC6-CoA -> NAD + 3-Hydroxy-OPC6-CoA in the cytosol. rxn07684 (EC 1.1.1.35, 1.1.1.211), no gene assigned.
- H2O + trans-2-Enoyl-OPC4-CoA -> 3-Hydroxy-OPC4-CoA in the cytosol. rxn07687 (EC 4.2.1.17, 4.2.1.74), no gene assigned.
- NADH + H+ + 3-Oxo-OPC4-CoA -> NAD + 3-Hydroxy-OPC4-CoA in the cytosol. rxn07688 (EC 1.1.1.35, 1.1.1.211), no gene assigned.

Subsystem: alpha-Linolenic acid metabolism